Pathway: Carbon metabolism - Mycobacterium avium subsp. paratuberculosis E93
KEGG pathway mavu01200
Organism: Mycobacterium avium subsp. paratuberculosis E93 (Prokaryotes > Bacteria > Actinomycetota > Mycobacterium)
Projected from a reference pathway through KEGG orthologs, so not all of it need apply to this organism.
Class: Pathway map

Pentose phosphate pathway (Pentose phosphate cycle) (module M00004, complete in this genome)
Step 1: beta-D-Glucose 6-phosphate => D-Glucono-1,5-lactone 6-phosphate. beta-D-Glucose 6-phosphate + NADP+ <=> D-Glucono-1,5-lactone 6-phosphate + NADPH + H+ (R02736, EC 1.1.1.363, 1.1.1.49). Catalysed by glucose-6-phosphate 1-dehydrogenase: RE97_05690, RE97_13310. Alternatively: beta-D-Glucose 6-phosphate + NAD+ <=> D-Glucono-1,5-lactone 6-phosphate + NADH + H+ (R10907, EC 1.1.1.363). Catalysed by glucose-6-phosphate 1-dehydrogenase: RE97_05690, RE97_13310.
Step 2: D-Glucono-1,5-lactone 6-phosphate => 6-Phospho-D-gluconate. D-Glucono-1,5-lactone 6-phosphate + H2O <=> 6-Phospho-D-gluconate (R02035, EC 3.1.1.31). Catalysed by 6-phosphogluconolactonase: RE97_13320.
Step 3: 6-Phospho-D-gluconate => D-Ribulose 5-phosphate. 6-Phospho-D-gluconate + NADP+ <=> D-Ribulose 5-phosphate + CO2 + NADPH + H+ (R01528, EC 1.1.1.44). Catalysed by 6-phosphogluconate dehydrogenase: RE97_05695, RE97_11360. Alternatively: 6-Phospho-D-gluconate + NAD+ <=> D-Ribulose 5-phosphate + CO2 + NADH + H+ (R10221, EC 1.1.1.343). Catalysed by 6-phosphogluconate dehydrogenase: RE97_05695, RE97_11360.
Step 4: D-Ribulose 5-phosphate <=> D-Xylulose 5-phosphate (R01529, EC 5.1.3.1). Catalysed by ribulose-phosphate 3-epimerase: RE97_13505.
Step 5: From the product of step 3: D-Ribulose 5-phosphate <=> D-Ribose 5-phosphate. D-Ribose 5-phosphate <=> D-Ribulose 5-phosphate (R01056, EC 5.3.1.6). Catalysed by ribose 5-phosphate isomerase B: RE97_07660.
Step 6: D-Ribose 5-phosphate + D-Xylulose 5-phosphate <=> Sedoheptulose 7-phosphate + D-Glyceraldehyde 3-phosphate. Sedoheptulose 7-phosphate + D-Glyceraldehyde 3-phosphate <=> D-Ribose 5-phosphate + D-Xylulose 5-phosphate (R01641, EC 2.2.1.1). Catalysed by transketolase: RE97_13300.
Step 7: Sedoheptulose 7-phosphate + D-Glyceraldehyde 3-phosphate <=> D-Erythrose 4-phosphate + D-Fructose 6-phosphate (R08575, EC 2.2.1.2). Catalysed by transaldolase: RE97_13305.
Step 8: D-Erythrose 4-phosphate + D-Xylulose 5-phosphate <=> D-Fructose 6-phosphate + D-Glyceraldehyde 3-phosphate. D-Fructose 6-phosphate + D-Glyceraldehyde 3-phosphate <=> D-Erythrose 4-phosphate + D-Xylulose 5-phosphate (R01067, EC 2.2.1.1). Catalysed by transketolase: RE97_13300.
Step 9: D-Fructose 6-phosphate <=> alpha-D-Glucose 6-phosphate. alpha-D-Glucose 6-phosphate <=> D-Fructose 6-phosphate (R13199, EC 5.3.1.9). Catalysed by glucose-6-phosphate isomerase: RE97_14765.
Step 10: alpha-D-Glucose 6-phosphate <=> beta-D-Glucose 6-phosphate (R02739, EC 5.3.1.9). Catalysed by glucose-6-phosphate isomerase: RE97_14765.

Glycolysis (Embden-Meyerhof pathway), glucose => pyruvate (module M00001, complete in this genome)
Step 1: alpha-D-Glucose => alpha-D-Glucose 6-phosphate. ATP + alpha-D-Glucose <=> ADP + alpha-D-Glucose 6-phosphate (R01786, EC 2.7.1.2). Catalysed by glucokinase: RE97_21150. Alternatively: Polyphosphate + alpha-D-Glucose <=> Polyphosphate + alpha-D-Glucose 6-phosphate (R02189, EC 2.7.1.63). Catalysed by polyphosphate glucokinase: RE97_04880.
Step 2: alpha-D-Glucose 6-phosphate <=> D-Fructose 6-phosphate. Reaction R13199 (RE97_14765), as in step 9 of module M00004.
Step 3: D-Fructose 6-phosphate => D-Fructose 1,6-bisphosphate. ATP + D-Fructose 6-phosphate <=> ADP + D-Fructose 1,6-bisphosphate (R00756, EC 2.7.1.11). Catalysed by ATP-dependent phosphofructokinase / diphosphate-dependent phosphofructokinase: RE97_03700.
Step 4: D-Fructose 1,6-bisphosphate <=> Glycerone phosphate + D-Glyceraldehyde 3-phosphate (R01068, EC 4.1.2.13). Catalysed by fructose-bisphosphate aldolase, class I: RE97_22080.
Step 5: Glycerone phosphate <=> D-Glyceraldehyde 3-phosphate. D-Glyceraldehyde 3-phosphate <=> Glycerone phosphate (R01015, EC 5.3.1.1). Catalysed by triosephosphate isomerase (TIM): RE97_13360.
Step 6: D-Glyceraldehyde 3-phosphate <=> 3-Phospho-D-glyceroyl phosphate. D-Glyceraldehyde 3-phosphate + Orthophosphate + NAD+ <=> 3-Phospho-D-glyceroyl phosphate + NADH + H+ (R01061, EC 1.2.1.12). Catalysed by glyceraldehyde 3-phosphate dehydrogenase (phosphorylating): RE97_13370.
Step 7: 3-Phospho-D-glyceroyl phosphate <=> 3-Phospho-D-glycerate. ATP + 3-Phospho-D-glycerate <=> ADP + 3-Phospho-D-glyceroyl phosphate (R01512, EC 2.7.2.3). Catalysed by phosphoglycerate kinase: pgk (RE97_13365).
Step 8: 3-Phospho-D-glycerate <=> 2-Phospho-D-glycerate. 2-Phospho-D-glycerate <=> 3-Phospho-D-glycerate (R01518, EC 5.4.2.11). Catalysed by 2,3-bisphosphoglycerate-dependent phosphoglycerate mutase: gpmA (RE97_20405).
Step 9: 2-Phospho-D-glycerate <=> Phosphoenolpyruvate. 2-Phospho-D-glycerate <=> Phosphoenolpyruvate + H2O (R00658, EC 4.2.1.11). Catalysed by enolase 1/2/3: RE97_03235, RE97_14260.
Step 10: Phosphoenolpyruvate => Pyruvate. ATP + Pyruvate <=> ADP + Phosphoenolpyruvate (R00200, EC 2.7.1.40). Catalysed by pyruvate kinase: RE97_12640.

Citrate cycle (TCA cycle, Krebs cycle) (module M00009, complete in this genome)
Step 1: Acetyl-CoA + Oxaloacetate <=> Citrate. Citrate + CoA <=> Acetyl-CoA + H2O + Oxaloacetate (R00351, EC 2.3.3.1, 2.3.3.5). Catalysed by citrate synthase: RE97_15055, RE97_15065, RE97_17805.
Step 2: Citrate => Isocitrate. Citrate <=> cis-Aconitate + H2O (R01325, EC 4.2.1.3). Catalysed by aconitate hydratase: acnA (RE97_13180). Then: Isocitrate <=> cis-Aconitate + H2O (R01900, EC 4.2.1.3). Catalysed by aconitate hydratase: acnA. Alternatively: Citrate <=> Isocitrate (R01324, EC 4.2.1.3). Catalysed by aconitate hydratase: acnA.
Step 3: Isocitrate => 2-Oxoglutarate. Isocitrate + NADP+ <=> Oxalosuccinate + NADPH + H+ (R01899, EC 1.1.1.42). Catalysed by isocitrate dehydrogenase: RE97_01540, RE97_01545. Then: Oxalosuccinate <=> 2-Oxoglutarate + CO2 (R00268, EC 1.1.1.42). Catalysed by isocitrate dehydrogenase: RE97_01540, RE97_01545. Alternatively: Isocitrate + NADP+ <=> 2-Oxoglutarate + CO2 + NADPH + H+ (R00267, EC 1.1.1.42). Catalysed by isocitrate dehydrogenase: RE97_01540, RE97_01545.
Step 4: 2-Oxoglutarate + Enzyme N6-(lipoyl)lysine => [Dihydrolipoyllysine-residue succinyltransferase] S-succinyldihydrolipoyllysine. 2-Oxoglutarate + Thiamin diphosphate <=> 3-Carboxy-1-hydroxypropyl-ThPP + CO2 (R00621, EC 1.2.4.2). Catalysed by multifunctional 2-oxoglutarate metabolism enzyme: kgd (RE97_06355). Then: 3-Carboxy-1-hydroxypropyl-ThPP + Enzyme N6-(lipoyl)lysine <=> [Dihydrolipoyllysine-residue succinyltransferase] S-succinyldihydrolipoyllysine + Thiamin diphosphate (R03316, EC 1.2.4.2). Catalysed by multifunctional 2-oxoglutarate metabolism enzyme: kgd. Alternatively: 2-Oxoglutarate + Enzyme N6-(lipoyl)lysine <=> [Dihydrolipoyllysine-residue succinyltransferase] S-succinyldihydrolipoyllysine + CO2 (R01700, EC 1.2.4.2). Catalysed by multifunctional 2-oxoglutarate metabolism enzyme: kgd.
Step 5: [Dihydrolipoyllysine-residue succinyltransferase] S-succinyldihydrolipoyllysine => Succinyl-CoA + Enzyme N6-(dihydrolipoyl)lysine. Succinyl-CoA + Enzyme N6-(dihydrolipoyl)lysine <=> CoA + [Dihydrolipoyllysine-residue succinyltransferase] S-succinyldihydrolipoyllysine (R02570, EC 2.3.1.61). Catalysed by multifunctional 2-oxoglutarate metabolism enzyme: kgd.
Step 6: Enzyme N6-(dihydrolipoyl)lysine => Enzyme N6-(lipoyl)lysine. Enzyme N6-(dihydrolipoyl)lysine + NAD+ <=> Enzyme N6-(lipoyl)lysine + NADH + H+ (R07618, EC 1.8.1.4). Catalysed by dihydrolipoyl dehydrogenase: RE97_20280.
  Alternative to steps 4-5: 2-Oxoglutarate <=> Succinyl-CoA. 2 Reduced ferredoxin + Succinyl-CoA + CO2 + 2 H+ <=> 2 Oxidized ferredoxin + 2-Oxoglutarate + CoA (R01197, EC 1.2.7.11, 1.2.7.3). Catalysed by 2-oxoglutarate/2-oxoacid ferredoxin oxidoreductase subunit alpha: RE97_07710; 2-oxoglutarate/2-oxoacid ferredoxin oxidoreductase subunit beta: RE97_07715.
Step 7: Succinyl-CoA <=> Succinate. ATP + Succinate + CoA <=> ADP + Orthophosphate + Succinyl-CoA (R00405, EC 6.2.1.5). Catalysed by succinyl-CoA synthetase alpha subunit: RE97_14735; succinyl-CoA synthetase beta subunit: RE97_14740.
Step 8: Succinate <=> Fumarate. Quinone + Succinate <=> Hydroquinone + Fumarate (R02164, EC 1.3.5.1). Catalysed by succinate dehydrogenase flavoprotein subunit: sdhA (RE97_00345), RE97_01610; succinate dehydrogenase iron-sulfur subunit: RE97_00350, RE97_01605; succinate dehydrogenase cytochrome b subunit: RE97_01620; succinate dehydrogenase membrane anchor subunit: RE97_01615.
Step 9: Fumarate <=> (S)-Malate. (S)-Malate <=> Fumarate + H2O (R01082, EC 4.2.1.2). Catalysed by fumarate hydratase, class II: aspA (RE97_05575).
Step 10: (S)-Malate => Oxaloacetate. (S)-Malate + NAD+ <=> Oxaloacetate + NADH + H+ (R00342, EC 1.1.1.37). Catalysed by malate dehydrogenase: RE97_06330. Alternatively: (S)-Malate + Quinone <=> Oxaloacetate + Hydroquinone (R00361, EC 1.1.5.4). Catalysed by malate dehydrogenase (quinone): RE97_04345.

Methylcitrate cycle (module M00982, complete in this genome)
Step 1: Oxaloacetate + Propanoyl-CoA <=> 2-Methylcitrate. 2-Methylcitrate + CoA <=> Propanoyl-CoA + Oxaloacetate + H2O (R00931, EC 2.3.3.5). Catalysed by 2-methylcitrate synthase: RE97_17805.
Step 2: 2-Methylcitrate => 2-Methyl-trans-aconitate. Reaction R11263. No gene is listed for this step.
Step 3: 2-Methyl-trans-aconitate => (Z)-But-2-ene-1,2,3-tricarboxylate. Reaction R11264. No gene is listed for this step.
  Alternative to steps 2-3: 2-Methylcitrate => (Z)-But-2-ene-1,2,3-tricarboxylate. 2-Methylcitrate <=> (Z)-But-2-ene-1,2,3-tricarboxylate + H2O (R04424, EC 4.2.1.79). Catalysed by 2-methylcitrate dehydratase: RE97_17795.
Step 4: (Z)-But-2-ene-1,2,3-tricarboxylate <=> (2S,3R)-3-Hydroxybutane-1,2,3-tricarboxylate. (2S,3R)-3-Hydroxybutane-1,2,3-tricarboxylate <=> (Z)-But-2-ene-1,2,3-tricarboxylate + H2O (R04425, EC 4.2.1.99). Catalysed by aconitate hydratase A / 2-methylisocitrate dehydratase: acnA.
Step 5: (2S,3R)-3-Hydroxybutane-1,2,3-tricarboxylate <=> Succinate. (2S,3R)-3-Hydroxybutane-1,2,3-tricarboxylate <=> Pyruvate + Succinate (R00409, EC 4.1.3.30). Catalysed by isocitrate/methylisocitrate lyase: RE97_10935, RE97_20305; methylisocitrate lyase: RE97_17800.
Step 6: Succinate <=> Fumarate. Reaction R02164 (sdhA, RE97_01610, RE97_00350, RE97_01605, RE97_01620, RE97_01615), as in step 8 of module M00009.
Step 7: Fumarate <=> (S)-Malate. Reaction R01082 (aspA), as in step 9 of module M00009.
Step 8: (S)-Malate => Oxaloacetate. Reaction R00342 (RE97_06330), as in step 10 of module M00009. Alternatively: Reaction R00361 (RE97_04345), as in step 10 of module M00009.

Glyoxylate cycle (module M00012, complete in this genome)
Step 1: Acetyl-CoA + Oxaloacetate <=> Citrate. Reaction R00351 (RE97_15055, RE97_15065, RE97_17805), as in step 1 of module M00009.
Step 2: Citrate => cis-Aconitate. Reaction R01325 (acnA), as in step 2 of module M00009.
Step 3: cis-Aconitate => Isocitrate. Reaction R01900 (acnA), as in step 2 of module M00009.
Step 4: Isocitrate => Glyoxylate. Isocitrate <=> Succinate + Glyoxylate (R00479, EC 4.1.3.1). Catalysed by isocitrate/methylisocitrate lyase: RE97_10935, RE97_20305.
Step 5: Acetyl-CoA + Glyoxylate <=> (S)-Malate. (S)-Malate + CoA <=> Acetyl-CoA + H2O + Glyoxylate (R00472, EC 2.3.3.9). Catalysed by malate synthase: RE97_11400.
Step 6: (S)-Malate <=> Oxaloacetate. Reaction R00342 (RE97_06330), as in step 10 of module M00009.

Glycine cleavage system (module M00621, complete in this genome)
Step 1: Glycine + Lipoylprotein <=> [Protein]-S8-aminomethyldihydrolipoyllysine + CO2 (R03425, EC 1.4.4.2). Catalysed by glycine cleavage system P protein (glycine dehydrogenase): RE97_11420.
Step 2: [Protein]-S8-aminomethyldihydrolipoyllysine + Tetrahydrofolate <=> Dihydrolipoylprotein + 5,10-Methylenetetrahydrofolate + Ammonia (R04125, EC 2.1.2.10). Catalysed by glycine cleavage system T protein (aminomethyltransferase): RE97_09380.
Step 3: Dihydrolipoylprotein => Lipoylprotein. Dihydrolipoylprotein + NAD+ <=> Lipoylprotein + NADH + H+ (R03815, EC 1.8.1.4). Catalysed by dihydrolipoyl dehydrogenase: RE97_20280.
Step 4: From the substrate of step 2: Glycine + Tetrahydrofolate => Ammonia + 5,10-Methylenetetrahydrofolate. Glycine + Tetrahydrofolate + NAD+ <=> 5,10-Methylenetetrahydrofolate + Ammonia + CO2 + NADH + H+ (R01221, EC 1.4.1.27). Catalysed by glycine cleavage system P protein (glycine dehydrogenase): RE97_11420; dihydrolipoyl dehydrogenase: RE97_20280; glycine cleavage system T protein (aminomethyltransferase): RE97_09380; glycine cleavage system H protein: RE97_11445.

Serine biosynthesis, glycerate-3P => serine (module M00020, complete in this genome)
Step 1: 3-Phospho-D-glycerate => 3-Phosphonooxypyruvate. 3-Phospho-D-glycerate + NAD+ <=> 3-Phosphonooxypyruvate + NADH + H+ (R01513, EC 1.1.1.95). Catalysed by D-3-phosphoglycerate dehydrogenase / 2-oxoglutarate reductase: RE97_03755, RE97_21505.
Step 2: 3-Phosphonooxypyruvate => O-Phospho-L-serine. O-Phospho-L-serine + 2-Oxoglutarate <=> 3-Phosphonooxypyruvate + L-Glutamate (R04173, EC 2.6.1.52). Catalysed by phosphoserine aminotransferase: RE97_15085.
Step 3: O-Phospho-L-serine => L-Serine. O-Phospho-L-serine + H2O <=> L-Serine + Orthophosphate (R00582, EC 3.1.3.3). Catalysed by phosphoserine phosphatase: RE97_03455.

Propanoyl-CoA metabolism, propanoyl-CoA => succinyl-CoA (module M00741, complete in this genome)
Step 1: Propanoyl-CoA => (S)-Methylmalonyl-CoA. ATP + Propanoyl-CoA + HCO3- <=> ADP + Orthophosphate + (S)-Methylmalonyl-CoA (R01859, EC 6.4.1.3). Catalysed by acetyl-CoA/propionyl-CoA/long-chain acyl-CoA carboxylase, biotin carboxylase, biotin carboxyl carrier protein: RE97_01810; acetyl-CoA/propionyl-CoA carboxylase carboxyl transferase subunit: RE97_09125; propionyl-CoA/long-chain acyl-CoA carboxylase carboxyl transferase subunit: RE97_01835; acyl-CoA carboxylase epsilon subunit: RE97_01830.
Step 2: (S)-Methylmalonyl-CoA => (R)-Methylmalonyl-CoA. (R)-Methylmalonyl-CoA <=> (S)-Methylmalonyl-CoA (R02765, EC 5.1.99.1). Catalysed by methylmalonyl-CoA/ethylmalonyl-CoA epimerase: RE97_06870.
Step 3: (R)-Methylmalonyl-CoA <=> Succinyl-CoA (R00833, EC 5.4.99.2). Catalysed by methylmalonyl-CoA mutase: RE97_13060, RE97_13065; methylmalonyl-CoA mutase, N-terminal domain: RE97_15845; methylmalonyl-CoA mutase, C-terminal domain: RE97_15840.

Cysteine biosynthesis, serine => cysteine (module M00021, complete in this genome)
Step 1: L-Serine => O-Acetyl-L-serine. L-Serine + Acetyl-CoA <=> O-Acetyl-L-serine + CoA (R00586, EC 2.3.1.30). Catalysed by serine O-acetyltransferase: RE97_08490.
Step 2: O-Acetyl-L-serine + Hydrogen sulfide => L-Cysteine. O-Acetyl-L-serine + Hydrogen sulfide <=> L-Cysteine + Acetate (R00897, EC 2.5.1.47). Catalysed by cysteine synthase: RE97_08495, RE97_17305.

Phosphate acetyltransferase-acetate kinase pathway, acetyl-CoA => acetate (module M00579, complete in this genome)
Step 1: Acetyl-CoA <=> Acetyl phosphate. Acetyl-CoA + Orthophosphate <=> CoA + Acetyl phosphate (R00230, EC 2.3.1.8). Catalysed by phosphate acetyltransferase: RE97_19920.
Step 2: Acetyl phosphate <=> Acetate. ATP + Acetate <=> ADP + Acetyl phosphate (R00315, EC 2.7.2.1). Catalysed by acetate kinase: RE97_19925.

Reductive pentose phosphate cycle (Calvin cycle) (module M00165, partly present)
Step 1: CO2 + D-Ribulose 1,5-bisphosphate => 3-Phospho-D-glycerate. Reaction R00024. No gene is listed for this step.
Step 2: 3-Phospho-D-glycerate <=> 3-Phospho-D-glyceroyl phosphate. Reaction R01512 (pgk), as in step 7 of module M00001.
Step 3: 3-Phospho-D-glyceroyl phosphate <=> D-Glyceraldehyde 3-phosphate. Reaction R01061 (RE97_13370), as in step 6 of module M00001.
Step 4: D-Glyceraldehyde 3-phosphate <=> Glycerone phosphate. Reaction R01015 (RE97_13360), as in step 5 of module M00001.
Step 5: D-Glyceraldehyde 3-phosphate + Glycerone phosphate <=> D-Fructose 1,6-bisphosphate. Reaction R01068 (RE97_22080), as in step 4 of module M00001.
Step 6: D-Fructose 1,6-bisphosphate => D-Fructose 6-phosphate. D-Fructose 1,6-bisphosphate + H2O <=> D-Fructose 6-phosphate + Orthophosphate (R00762, EC 3.1.3.11). Catalysed by fructose-1,6-bisphosphatase II: RE97_05580.
Step 7: D-Fructose 6-phosphate + D-Glyceraldehyde 3-phosphate <=> D-Erythrose 4-phosphate + D-Xylulose 5-phosphate. Reaction R01067 (RE97_13300), as in step 8 of module M00004.
Step 8: D-Erythrose 4-phosphate + Glycerone phosphate => Sedoheptulose 1,7-bisphosphate. Sedoheptulose 1,7-bisphosphate <=> Glycerone phosphate + D-Erythrose 4-phosphate (R01829, EC 4.1.2.13). Catalysed by fructose-bisphosphate aldolase, class I: RE97_22080.
Step 9: From the product of step 7: D-Erythrose 4-phosphate + D-Fructose 6-phosphate <=> Sedoheptulose 7-phosphate + D-Glyceraldehyde 3-phosphate. Reaction R08575 (RE97_13305), as in step 7 of module M00004.
Step 10: From the product of step 8: Sedoheptulose 1,7-bisphosphate => Sedoheptulose 7-phosphate. Reaction R01845. No gene is listed for this step.
Step 11: Sedoheptulose 7-phosphate + D-Glyceraldehyde 3-phosphate <=> D-Ribose 5-phosphate + D-Xylulose 5-phosphate. Reaction R01641 (RE97_13300), as in step 6 of module M00004.
Step 12: D-Ribose 5-phosphate <=> D-Ribulose 5-phosphate. Reaction R01056 (RE97_07660), as in step 5 of module M00004.
Step 13: From the product of step 11: D-Xylulose 5-phosphate <=> D-Ribulose 5-phosphate. Reaction R01529 (RE97_13505), as in step 4 of module M00004.
Step 14: D-Ribulose 5-phosphate => D-Ribulose 1,5-bisphosphate. Reaction R01523. No gene is listed for this step.

Reductive citrate cycle (Arnon-Buchanan cycle) (module M00173, partly present)
Step 1: Acetyl-CoA <=> Pyruvate. 2 Reduced ferredoxin + Acetyl-CoA + CO2 + 2 H+ <=> 2 Oxidized ferredoxin + Pyruvate + CoA (R01196, EC 1.2.7.11). Catalysed by 2-oxoglutarate/2-oxoacid ferredoxin oxidoreductase subunit alpha: RE97_07710; 2-oxoglutarate/2-oxoacid ferredoxin oxidoreductase subunit beta: RE97_07715.
Step 2: Pyruvate => Phosphoenolpyruvate. ATP + Pyruvate + Orthophosphate <=> AMP + Phosphoenolpyruvate + Diphosphate (R00206, EC 2.7.9.1). Catalysed by pyruvate, orthophosphate dikinase: RE97_05725.
Step 3: Phosphoenolpyruvate => Oxaloacetate. Orthophosphate + Oxaloacetate <=> H2O + Phosphoenolpyruvate + CO2 (R00345, EC 4.1.1.31). Catalysed by phosphoenolpyruvate carboxylase: RE97_13345.
  Alternative to steps 2-3: Pyruvate => Oxaloacetate. ATP + Pyruvate + HCO3- <=> ADP + Orthophosphate + Oxaloacetate (R00344, EC 6.4.1.1). Catalysed by pyruvate carboxylase: RE97_17810.
Step 4: Oxaloacetate <=> (S)-Malate. Reaction R00342 (RE97_06330), as in step 10 of module M00009.
Step 5: (S)-Malate <=> Fumarate. Reaction R01082 (aspA), as in step 9 of module M00009.
Step 6: Fumarate <=> Succinate. Reaction R02164 (sdhA, RE97_01610, RE97_00350, RE97_01605, RE97_01620, RE97_01615), as in step 8 of module M00009.
Step 7: Succinate <=> Succinyl-CoA. Reaction R00405 (RE97_14735, RE97_14740), as in step 7 of module M00009.
Step 8: Succinyl-CoA <=> 2-Oxoglutarate. Reaction R01197 (RE97_07710, RE97_07715), as in the alternative to steps 4-5 of module M00009.
Step 9: 2-Oxoglutarate <=> Isocitrate. Reaction R00267 (RE97_01540, RE97_01545), as in step 3 of module M00009.
Step 10: Isocitrate => cis-Aconitate. Reaction R01900 (acnA), as in step 2 of module M00009.
Step 11: cis-Aconitate => Citrate. Reaction R01325 (acnA), as in step 2 of module M00009.
Step 12: Citrate => (3S)-Citryl-CoA. Reaction R01322. No gene is listed for this step.
Step 13: (3S)-Citryl-CoA => Oxaloacetate + Acetyl-CoA. Reaction R00354. No gene is listed for this step.

Further reactions
  Acetyl-CoA => Malonyl-CoA. ATP + Acetyl-CoA + HCO3- <=> ADP + Orthophosphate + Malonyl-CoA (R00742, EC 6.4.1.2). Catalysed by acetyl-CoA carboxylase biotin carboxyl carrier protein: RE97_02230; acetyl-CoA/propionyl-CoA/long-chain acyl-CoA carboxylase, biotin carboxylase, biotin carboxyl carrier protein: RE97_01810; acetyl-CoA/propionyl-CoA carboxylase carboxyl transferase subunit: RE97_09125.
  3-Hydroxypropionyl-CoA => Propenoyl-CoA. 3-Hydroxypropionyl-CoA <=> Propenoyl-CoA + H2O (R03045, EC 4.2.1.17). Catalysed by 3-hydroxyacyl-CoA dehydrogenase / enoyl-CoA hydratase / 3-hydroxybutyryl-CoA epimerase: RE97_10560, RE97_15245.
  2-Methylfumaryl-CoA <=> 3-Methylfumaryl-CoA (R09283, EC 5.4.1.3). Catalysed by 2-methylfumaryl-CoA isomerase: RE97_07025.
  Crotonoyl-CoA <=> (S)-3-Hydroxybutanoyl-CoA. (S)-3-Hydroxybutanoyl-CoA <=> Crotonoyl-CoA + H2O (R03026, EC 4.2.1.17). Catalysed by 3-hydroxyacyl-CoA dehydrogenase / enoyl-CoA hydratase / 3-hydroxybutyryl-CoA epimerase: RE97_10560, RE97_15245.
  (S)-3-Hydroxybutanoyl-CoA <=> Acetoacetyl-CoA. (S)-3-Hydroxybutanoyl-CoA + NAD+ <=> Acetoacetyl-CoA + NADH + H+ (R01975, EC 1.1.1.35). Catalysed by 3-hydroxyacyl-CoA dehydrogenase / enoyl-CoA hydratase / 3-hydroxybutyryl-CoA epimerase: RE97_10560, RE97_15245.
  Acetoacetyl-CoA <=> Acetyl-CoA. 2 Acetyl-CoA <=> CoA + Acetoacetyl-CoA (R00238, EC 2.3.1.9). Catalysed by acetyl-CoA C-acetyltransferase: RE97_00375, RE97_06875, RE97_07020, RE97_07135, RE97_10565, RE97_11260, RE97_14730, RE97_15250, RE97_16525, RE97_16630, RE97_16685.
  (2S)-Ethylmalonyl-CoA <=> (2R)-Ethylmalonyl-CoA (R09979, EC 5.1.99.1). Catalysed by methylmalonyl-CoA/ethylmalonyl-CoA epimerase: RE97_06870.
  Hydrogen peroxide => Oxygen. 2 Hydrogen peroxide <=> Oxygen + 2 H2O (R00009, EC 1.11.1.6). Catalysed by catalase: RE97_00425, RE97_00430, katE (RE97_02685), RE97_05310, RE97_10505.
  Glycine => L-Serine. 5,10-Methylenetetrahydrofolate + Glycine + H2O <=> Tetrahydrofolate + L-Serine (R00945, EC 2.1.2.1). Catalysed by glycine hydroxymethyltransferase: RE97_05545.
  (S)-Malate <=> Pyruvate. (S)-Malate + NAD+ <=> Pyruvate + CO2 + NADH + H+ (R00214, EC 1.1.1.38). Catalysed by malate dehydrogenase (oxaloacetate-decarboxylating): RE97_06335.
  5,10-Methylenetetrahydromethanopterin => 5-Methyl-5,6,7,8-tetrahydromethanopterin. 5,10-Methylenetetrahydromethanopterin + Reduced coenzyme F420 <=> 5-Methyl-5,6,7,8-tetrahydromethanopterin + Coenzyme F420 (R04464, EC 1.5.98.2). Catalysed by 5,10-methylenetetrahydromethanopterin reductase: RE97_15835.
  Acetate => Acetyl-CoA. ATP + Acetate + CoA <=> AMP + Diphosphate + Acetyl-CoA (R00235, EC 6.2.1.1). Catalysed by acetyl-CoA synthetase: RE97_17220.
  10-Formyltetrahydrofolate => 5,10-Methenyltetrahydrofolate. 5,10-Methenyltetrahydrofolate + H2O <=> 10-Formyltetrahydrofolate + H+ (R01655, EC 3.5.4.9). Catalysed by methylenetetrahydrofolate dehydrogenase (NADP+) / methenyltetrahydrofolate cyclohydrolase: RE97_01505.
  5,10-Methenyltetrahydrofolate => 5,10-Methylenetetrahydrofolate. 5,10-Methylenetetrahydrofolate + NADP+ <=> 5,10-Methenyltetrahydrofolate + NADPH (R01220, EC 1.5.1.5). Catalysed by methylenetetrahydrofolate dehydrogenase (NADP+) / methenyltetrahydrofolate cyclohydrolase: RE97_01505.
  Propanoyl-CoA => Propenoyl-CoA. Propanoyl-CoA + Oxygen <=> Propenoyl-CoA + Hydrogen peroxide (R12356, EC 1.3.3.6). Catalysed by acyl-CoA oxidase: RE97_08610.
  3-Oxopropanoate => Acetyl-CoA. 3-Oxopropanoate + CoA + NAD+ <=> Acetyl-CoA + CO2 + NADH + H+ (R00705, EC 1.2.1.18, 1.2.1.27). Catalysed by malonate-semialdehyde dehydrogenase (acetylating) / methylmalonate-semialdehyde dehydrogenase: RE97_21610.
  3-Oxopropanoate => Acetyl-CoA. 3-Oxopropanoate + CoA + NADP+ <=> Acetyl-CoA + CO2 + NADPH + H+ (R00706, EC 1.2.1.18). Catalysed by malonate-semialdehyde dehydrogenase (acetylating) / methylmalonate-semialdehyde dehydrogenase: RE97_21610.
  D-Ribose 5-phosphate <=> 5-Phospho-alpha-D-ribose 1-diphosphate. ATP + D-Ribose 5-phosphate <=> AMP + 5-Phospho-alpha-D-ribose 1-diphosphate (R01049, EC 2.7.6.1). Catalysed by ribose-phosphate pyrophosphokinase: RE97_14300.
  Pyruvate => Acetyl-CoA. Pyruvate + CoA + NAD+ <=> Acetyl-CoA + CO2 + NADH + H+ (R00209, EC 1.2.1.104). Catalysed by pyruvate dehydrogenase E1 component: RE97_09155; dihydrolipoyl dehydrogenase: RE97_20280; pyruvate dehydrogenase E2 component (dihydrolipoyllysine-residue acetyltransferase): RE97_09350.
  Butanoyl-CoA => Crotonoyl-CoA. Butanoyl-CoA + FAD <=> FADH2 + Crotonoyl-CoA (R01175, EC 1.3.3.6). Catalysed by acyl-CoA oxidase: RE97_08610.
  (S)-3-Hydroxybutanoyl-CoA <=> Acetoacetyl-CoA. (S)-3-Hydroxybutanoyl-CoA + NADP+ <=> Acetoacetyl-CoA + NADPH + H+ (R01976, EC 1.1.1.157). Catalysed by 3-hydroxybutyryl-CoA dehydrogenase: RE97_20310.
  2-Oxoglutarate => Succinyl-CoA. 2-Oxoglutarate + CoA + NAD+ <=> Succinyl-CoA + CO2 + NADH + H+ (R08549, EC 1.2.1.105). Catalysed by dihydrolipoyl dehydrogenase: RE97_20280; multifunctional 2-oxoglutarate metabolism enzyme: kgd.
  alpha-D-Glucose 6-phosphate <=> beta-D-Fructose 6-phosphate (R02740, EC 5.3.1.9). Catalysed by glucose-6-phosphate isomerase: RE97_14765.
  L-Serine => Ammonia + Pyruvate. L-Serine <=> Pyruvate + Ammonia (R00220, EC 4.3.1.19). Catalysed by threonine dehydratase: RE97_12875.
  Formate => CO2. Formate + NAD+ <=> H+ + CO2 + NADH (R00519, EC 1.17.1.9). Catalysed by formate dehydrogenase: RE97_00440; formate dehydrogenase major subunit: RE97_17420, RE97_17425; formate dehydrogenase iron-sulfur subunit: RE97_17415.
  D-Gluconic acid => 6-Phospho-D-gluconate. ATP + D-Gluconic acid <=> ADP + 6-Phospho-D-gluconate (R01737, EC 2.7.1.12). Catalysed by gluconokinase: RE97_10240.
  Formaldehyde => Formate. S-(Hydroxymethyl)glutathione + NAD+ <=> S-Formylglutathione + NADH + H+ (R06983, EC 1.1.1.284). Catalysed by S-(hydroxymethyl)glutathione dehydrogenase / alcohol dehydrogenase: RE97_16260.

Modules complete in this genome
  Serine biosynthesis, glycerate-3P => serine (M00020)
  Cysteine biosynthesis, serine => cysteine (M00021)
  Citrate cycle, first carbon oxidation, oxaloacetate => 2-oxoglutarate (M00010)
  Citrate cycle, second carbon oxidation, 2-oxoglutarate => oxaloacetate (M00011)
  Glyoxylate cycle (M00012)
  Glycolysis, core module involving three-carbon compounds (M00002)
  Pentose phosphate pathway (Pentose phosphate cycle) (M00004)
  PRPP biosynthesis, ribose-5P => PRPP (M00005)
  Pentose phosphate pathway, oxidative phase, glucose-6P => ribulose-5P (M00006)
  Glycolysis (Embden-Meyerhof pathway), glucose => pyruvate (M00001)
  Pentose phosphate pathway, non-oxidative phase, fructose-6P => ribose-5P (M00007)
  Citrate cycle (TCA cycle, Krebs cycle) (M00009)
  Propanoyl-CoA metabolism, propanoyl-CoA => succinyl-CoA (M00741)
  Glycine cleavage system (M00621)
  Phosphate acetyltransferase-acetate kinase pathway, acetyl-CoA => acetate (M00579)
  CAM (Crassulacean acid metabolism), dark (M00168)
  Pyruvate oxidation, pyruvate => acetyl-CoA (M00307)
  Methylcitrate cycle (M00982)
